Model Exported from COBRA Toolbox (CarolinSchulte/Rlv3481-lifestyles): Glutathione metabolism
Organism: an organism or community that the file does not name
3 reactions and 3 genes.

1. glutamate-cysteine ligase, EC 6.3.2.2
   ATP + L-Glutamate + L-Cysteine → ADP + Phosphate + H+ + gamma-Glutamylcysteine  (cytosol_0)
   Genes: RL_RS04470
   Note: Gene required for (competitive) symbiosis formation

2. glutathione synthase, EC 6.3.2.3
   ATP + Glycine + gamma-Glutamylcysteine → ADP + Phosphate + GSH + H+  (cytosol_0)
   Genes: RL_RS01765
   Note: Gene required for (competitive) symbiosis formation

3. glutathione reductase, EC 1.8.1.7
   NADP + 2 GSH → NADPH + H+ + Oxidized glutathione  (cytosol_0)
   Genes: RL_RS13915
   Note: Gene required for (competitive) symbiosis formation

Genes: RL_RS13915, RL_RS01765, RL_RS04470